One subsystem of Nocardia farcinica IFM 10152 SEED model (ModelSEED/ProjectNotebooks), a genome-scale metabolic model of Nocardia farcinica IFM 10152: 6 reactions and 8 genes.

reaction | equation | compartment | EC | gene rule | PMID
O-succinylbenzoate-CoA synthase | SHCHC => H2O + Succinylbenzoate | cytosol | 4.2.1.- | peg.5329 | -
O-Succinylbenzoate:CoA ligase (AMP-forming) | ATP + CoA + H+ + Succinylbenzoate => PPi + AMP + Succinylbenzoyl-CoA | cytosol | 6.2.1.26 | peg.4941 | -
rxn05024 | H+ + Succinylbenzoyl-CoA => H2O + 1,4-Dihydroxy-2-naphthoyl-CoA | cytosol | 4.1.3.36 | peg.4937 | -
2-succinyl-5-enolpyruvyl-6-hydroxy-3-cyclohexene-1-carboxylate | 2-Oxoglutarate + H+ + Isochorismate => CO2 + 2-Succinyl-5-enolpyruvyl-6-hydroxy-3-cyclohexene-1-carboxylate | cytosol | 2.2.1.9 | peg.4932 | -
rxn04673 | 1-4-Dihydroxy-2-naphthoate + Phytyl diphosphate => CO2 + PPi + H+ + Demethylphylloquinone | cytosol | 2.5.1.- | peg.4945 | -
rxn04674 | S-Adenosyl-L-methionine + Demethylphylloquinone => S-Adenosyl-homocysteine + H+ + Vitamin K1 | cytosol | 2.1.1.- | (peg.347) or (peg.4928) or (peg.831) | -

Genes: peg.347, peg.4928, peg.831, peg.5329, peg.4932, peg.4937, peg.4945, peg.4941

Subsystem: Menaquinone and Phylloquinone Biosynthesis